Tryptophan metabolism in Staphylococcus aureus subsp aureus CIGC341D
Subsystem of AGORA2 Staphylococcus aureus subsp aureus CIGC341D, a genome-scale metabolic model of Staphylococcus aureus subsp aureus CIGC341D, version 2.01. It holds 9 reactions and 14 genes.

- 2 Acetyl-CoA <-> Acetoacetyl-CoA + CoA in the cytosol. Acetyl Coenzyme A C-Acetyltransferase (EC 2.3.1.9), encoded by (DH45_RS08985 or DH45_RS10155 or DH45_RS08350) or (DH45_RS08985 or DH45_RS10155).
- chorismate + L-glutamine -> anthranilate + L-glutamate + H+ + Pyruvate in the cytosol. anthranilate synthase (EC 4.1.3.27), encoded by 931456.3.2147_1.peg or 931456.3.2148_2.peg.
- anthranilate + 5-Phospho-alpha-D-ribose 1-diphosphate -> Diphosphate + N-(5-Phospho-D-ribosyl)anthranilate in the cytosol. anthranilate phosphoribosyltransferase (EC 2.4.2.18), encoded by 931456.3.2149_5.peg.
- N-(5-Phospho-D-ribosyl)anthranilate <-> 1-(2-Carboxyphenylamino)-1-deoxy-D-ribulose 5-phosphate in the cytosol. phosphoribosylanthranilate isomerase (EC 5.3.1.24), encoded by 931456.3.2151_6.peg.
- 1-(2-Carboxyphenylamino)-1-deoxy-D-ribulose 5-phosphate + H+ -> C-(3-Indolyl)-glycerol 3-phosphate + CO2 + H2O in the cytosol. indole-3-glycerol-phosphate synthase (EC 4.1.1.48), encoded by 931456.3.2150_9.peg.
- C-(3-Indolyl)-glycerol 3-phosphate + L-serine -> Glyceraldehyde 3-phosphate + H2O + L-tryptophan in the cytosol. tryptophan synthase (indoleglycerol phosphate) (EC 4.2.1.20), encoded by 931456.3.2152_11.peg or 931456.3.2153_10.peg.
- C-(3-Indolyl)-glycerol 3-phosphate <-> Glyceraldehyde 3-phosphate + Indole in the cytosol. (1S,2R)-1-C-(indol-3-yl)glycerol 3-phosphate (EC 4.2.1.20), encoded by DH45_RS15115 and DH45_RS15120.
- Indole + L-serine -> H2O + L-tryptophan in the cytosol. tryptophan synthase (indole) (EC 4.2.1.122, 4.2.1.20), encoded by DH45_RS15115 and DH45_RS15120.
- chorismate + Ammonium -> anthranilate + H2O + H+ + Pyruvate in the cytosol. anthranilate synthase 2 (EC 4.1.3.27), encoded by DH45_RS15095 and DH45_RS15090.